Roseburia_intestinalis_L1_82_kbase_refined (hzauzqy/Exogenous-Nutrients): Pyrimidine catabolism
Organism: Roseburia intestinalis
13 reactions and 9 genes.

reaction | equation | compartment | EC | gene rule | PMID
DCMPDA: DCMP Deaminase | dCMP + H2O + H+ <=> dUMP + Ammonium | cytosol | 3.5.4.12 | Roseburia_intestinalis_L1-82.fna_assembly.RAST.CDS.4117 | -
NTD1: 5-Nucleotidase (dUMP) | dUMP + H2O => Deoxyuridine + phosphate | cytosol | 3.1.3.5, 3.1.3.89 | Roseburia_intestinalis_L1-82.fna_assembly.RAST.CDS.4087 or Roseburia_intestinalis_L1-82.fna_assembly.RAST.CDS.4087 or Roseburia_intestinalis_L1-82.fna_assembly.RAST.CDS.4077 or Roseburia_intestinalis_L1-82.fna_assembly.RAST.CDS.2260 | -
DUTPDP: DUTP Diphosphatase | dUTP + H2O => dUMP + H+ + Diphosphate | cytosol | 3.6.1.-, 3.6.1.23, 3.6.1.9 | Roseburia_intestinalis_L1-82.fna_assembly.RAST.CDS.3162 | -
NTD3: 5-Nucleotidase (dCMP) | dCMP + H2O => Deoxycytidine + phosphate | cytosol | 3.1.3.5, 3.1.3.89 | Roseburia_intestinalis_L1-82.fna_assembly.RAST.CDS.4077 or Roseburia_intestinalis_L1-82.fna_assembly.RAST.CDS.4087 or Roseburia_intestinalis_L1-82.fna_assembly.RAST.CDS.2260 | -
DCYTD: Deoxycytidine Deaminase | Deoxycytidine + H2O + H+ => Deoxyuridine + Ammonium | cytosol | 3.5.4.5 | Roseburia_intestinalis_L1-82.fna_assembly.RAST.CDS.2195 | -
NTD4: 5-Nucleotidase (CMP) | CMP + H2O => Cytidine + phosphate | cytosol | 3.1.3.5, 3.1.3.91 | Roseburia_intestinalis_L1-82.fna_assembly.RAST.CDS.2260 or Roseburia_intestinalis_L1-82.fna_assembly.RAST.CDS.4077 or Roseburia_intestinalis_L1-82.fna_assembly.RAST.CDS.4087 | -
CYTD: Cytidine Deaminase | Cytidine + H2O + H+ => Ammonium + Uridine | cytosol | 3.5.4.5 | Roseburia_intestinalis_L1-82.fna_assembly.RAST.CDS.2195 | -
PYNP2r: Pyrimidine-Nucleoside Phosphorylase (Uracil) | phosphate + Uridine <=> alpha-D-Ribose 1-phosphate + uracil | cytosol | 2.4.2.2, 2.4.2.3 | Roseburia_intestinalis_L1-82.fna_assembly.RAST.CDS.2068 | -
PYNP1r: pyrimidine nucleoside phosphorylase cytosine | cytosine + alpha-D-Ribose 1-phosphate <=> Cytidine + phosphate | cytosol | - | Roseburia_intestinalis_L1-82.fna_assembly.RAST.CDS.2068 | -
NTD5: 5-Nucleotidase (dTMP) | dTMP + H2O => phosphate + Thymidine | cytosol | 3.1.3.35, 3.1.3.5, 3.1.3.89 | Roseburia_intestinalis_L1-82.fna_assembly.RAST.CDS.4087 or Roseburia_intestinalis_L1-82.fna_assembly.RAST.CDS.4077 or Roseburia_intestinalis_L1-82.fna_assembly.RAST.CDS.2260 | -
TMDPP: Thymidine Phosphorylase | phosphate + Thymidine <=> 2-Deoxy-D-ribose 1-phosphate + Thymine | cytosol | 2.4.2.2, 2.4.2.4 | Roseburia_intestinalis_L1-82.fna_assembly.RAST.CDS.2068 | -
UP4GH: P1,P4-Bis(5-nucleosyl)-tetraphosphate nucleotidohydrolase | H2O + P1,P4-Bis(5-uridyl) tetraphosphate; UppppU <=> 2 H+ + UMP + UTP | cytosol | - | Roseburia_intestinalis_L1-82.fna_assembly.RAST.CDS.4043 or Roseburia_intestinalis_L1-82.fna_assembly.RAST.CDS.1007 | -
NTD2: 5-Nucleotidase (UMP) | H2O + UMP => phosphate + Uridine | cytosol | 3.1.3.5 | Roseburia_intestinalis_L1-82.fna_assembly.RAST.CDS.2260 or Roseburia_intestinalis_L1-82.fna_assembly.RAST.CDS.4077 or Roseburia_intestinalis_L1-82.fna_assembly.RAST.CDS.4087 | -